Cysteine and methionine metabolism in an organism or community that the file does not name
Subsystem of soybeangeorge (diCenzo-Lab/011_2023_Soybean_FBA), a genome-scale metabolic model of an organism or community that the file does not name. It holds 4 reactions and 6 genes.
The model file names no subsystems; reactions are grouped by the subsystem or pathway that their identifiers have in BiGG, VMH, KEGG or MetaCyc, so a group may be only a fragment of its pathway.

- H2O + 5-(methylthio)-2,3-dioxopentyl 1-phosphate -> H+ + phosphate + 1,2-dihydroxy-5-(methylthio)pent-1-en-3-one in the cytosol. 5-(Methylthio)-2,3-dioxopentyl-phosphate phosphohydrolase, encoded by GN7V-65325 or GN7V-47253 or GN7V-59159 or GN7V-63574.
- H2O + D-cysteine -> pyruvate + ammonium + hydrogen sulfide in the cytosol. D-Cysteine sulfide-lyase (deaminating), encoded by GN7V-65089 or GN7V-59235.
- S-adenosyl-L-methionine + HOMO-CYS c -> H+ + S-adenosyl-L-homocysteine + MET c in the cytosol. S-adenosyl-L-methionine:L-homocysteine S-methyltransferase, no gene assigned.
- L-cysteine + O-acetyl-L-homoserine -> H+ + ACET c + L-cystathionine in the cytosol. O-Acetyl-L-homoserine succinate-lyase (adding cysteine), no gene assigned.

Genes: GN7V-65325, GN7V-47253, GN7V-59159, GN7V-63574, GN7V-65089, GN7V-59235